Lactobacillus gallinarum DSM 10532 = JCM 2011 (Tjmoutinho/Lactobacillus): Chloroalkane and chloroalkene degradation
Organism: Lactobacillus gallinarum DSM 10532 = JCM 2011
3 reactions and 4 genes.
The model file names no subsystems; reactions are grouped by the subsystem or pathway that their identifiers have in BiGG, VMH, KEGG or MetaCyc, so a group may be only a fragment of its pathway.

- NAD + trans-3-Chloro-2-propene-1-ol <-> NADH + H+ + 3-Chloroallyl aldehyde in the cytosol. trans-3-Chloro-2-propene-1-ol:NAD+ oxidoreductase (EC 1.1.1.1), encoded by 1423748_._3_._peg_._1393 or 1423748_._3_._peg_._1394 or 1423748_._3_._peg_._1773.
- NAD + cis-3-Chloro-2-propene-1-ol <-> NADH + H+ + cis-3-Chloroallyl aldehyde in the cytosol. cis-3-Chloro-2-propene-1-ol:NAD+ oxidoreductase (EC 1.1.1.1), encoded by 1423748_._3_._peg_._1393 or 1423748_._3_._peg_._1394 or 1423748_._3_._peg_._1773.
- H2O + Dichloromethane <-> Formaldehyde + 2 H+ + 2 Cl- in the cytosol. dichloromethane chloride-lyase (adding H2O; chloride-hydrolysing; formaldehyde-forming) (EC 4.5.1.3), encoded by 1423748_._3_._peg_._1686.

Genes: 1423748_._3_._peg_._1393, 1423748_._3_._peg_._1394, 1423748_._3_._peg_._1773, 1423748_._3_._peg_._1686